One subsystem of XR_RA (itsamit/BovineGut), a genome-scale metabolic model of an organism or community that the file does not name: 76 reactions and 76 genes.
The model file names no subsystems; reactions are grouped by the subsystem or pathway that their identifiers have in BiGG, VMH, KEGG or MetaCyc, so a group may be only a fragment of its pathway.

- ATP + CMP + H+ <=> ADP + CDP in the c0ra. ATP:CMP phosphotransferase (EC 2.7.4.14, 2.7.4.25), encoded by fig|6666666.1104744.peg.3212 or fig|6666666.1104744.peg.3007 or fig|6666666.1104744.peg.1926 or fig|6666666.1104744.peg.4001.
- dCMP + ATP + H+ <=> dCDP + ADP in the c0ra. ATP dCMP phosphotransferase (EC 2.7.4.14, 2.7.4.25), encoded by fig|6666666.1104744.peg.3212 or fig|6666666.1104744.peg.1926 or fig|6666666.1104744.peg.3007 or fig|6666666.1104744.peg.4001.
- H2O + H+ + dCMP => dUMP + NH3 in the c0ra. dCMP aminohydrolase (EC 3.5.4.12), encoded by fig|6666666.1104744.peg.82.
- 2 H2O + dCTP <=> PPi + NH3 + H+ + dUMP in the c0ra. dCTP aminohydrolase (dUMP-forming) (EC 3.5.4.30), encoded by fig|6666666.1104744.peg.128.
- ATP + H+ + dUMP <=> dUDP + ADP in the c0ra. ATP dUMP phosphotransferase (EC 2.7.4.4, 2.7.4.9), encoded by fig|6666666.1104744.peg.2300 or fig|6666666.1104744.peg.1963.
- 5-10-Methylenetetrahydrofolate + dUMP => dTMP + Dihydrofolate in the c0ra. 5,10-Methylenetetrahydrofolate:dUMP C-methyltransferase (EC 2.1.1.45), no gene assigned.
- dTMP + ATP + H+ <=> ADP + dTDP in the c0ra. ATP:dTMP phosphotransferase (EC 2.7.4.12, 2.7.4.13, 2.7.4.9), encoded by fig|6666666.1104744.peg.2119.
- S-Dihydroorotate + H2O <=> N-Carbamoyl-L-aspartate + H+ in the c0ra. (S)-Dihydroorotate amidohydrolase (EC 3.5.2.3), encoded by fig|6666666.1104744.peg.3113.
- Cytidine + ITP <=> CMP + H+ + IDP in the c0ra. ITP:cytidine 5'-phosphotransferase (EC 2.7.1.48), encoded by fig|6666666.1104744.peg.1926 or fig|6666666.1104744.peg.3007 or fig|6666666.1104744.peg.4001 or fig|6666666.1104744.peg.3212.
- ITP + Uridine <=> H+ + IDP + UMP in the c0ra. ITP:uridine 5'-phosphotransferase (EC 2.7.1.48), encoded by fig|6666666.1104744.peg.1021.
- GTP + Uridine <=> GDP + H+ + UMP in the c0ra. GTP:uridine 5'-phosphotransferase (EC 2.7.1.48), encoded by fig|6666666.1104744.peg.1021.
- ATP + H+ + UMP <=> ADP + UDP in the c0ra. ATP UMP phosphotransferase (EC 2.7.4.14, 2.7.4.22, 2.7.4.4), encoded by fig|6666666.1104744.peg.2300 or fig|6666666.1104744.peg.64 or fig|6666666.1104744.peg.1963.
- ATP + Uridine <=> ADP + H+ + UMP in the c0ra. ATP:uridine 5'-phosphotransferase (EC 2.7.1.48), encoded by fig|6666666.1104744.peg.1021.
- GTP + Cytidine <=> GDP + CMP + H+ in the c0ra. GTP:cytidine 5'-phosphotransferase (EC 2.7.1.-, 2.7.1.48), encoded by fig|6666666.1104744.peg.1021.
- UppppU + H2O => UTP + H+ + UMP in the c0ra. P1 P4 bis5 uridyl tetraphosphate uridylohydrolase (EC 3.6.1.17), encoded by fig|6666666.1104744.peg.2047.
- UTP + H2O + ATP + L-Glutamine => ADP + Phosphate + L-Glutamate + CTP + 2 H+ in the c0ra. UTP L glutamine amido ligase ADP forming (EC 6.3.4.2), encoded by fig|6666666.1104744.peg.1625 or fig|6666666.1104744.peg.2236.
- trdrd + CTP => dCTP + trdox + H2O in the c0ra. 2 Deoxyuridine 5 triphosphate oxydized thioredoxin 2 oxidoreductase (EC 1.17.4.2), encoded by fig|6666666.1104744.peg.1531 or fig|6666666.1104744.peg.2029 or fig|6666666.1104744.peg.3427 or fig|6666666.1104744.peg.2009.
- NADPH + H+ + trdox <=> NADP + trdrd in the c0ra. NADPH oxidized thioredoxin oxidoreductase (EC 1.6.4.5, 1.8.1.9), encoded by fig|6666666.1104744.peg.3431.
- UTP + trdrd => dUTP + H2O + trdox in the c0ra. 2 Deoxyuridine 5 triphosphate oxydized thioredoxin 2 oxidoreductase (EC 1.17.4.2), encoded by fig|6666666.1104744.peg.2009 or fig|6666666.1104744.peg.3427 or fig|6666666.1104744.peg.2029 or fig|6666666.1104744.peg.1531.
- H2O + dUTP => PPi + 2 H+ + dUMP in the c0ra. dUTP nucleotidohydrolase (EC 3.6.1.19, 3.6.1.23), encoded by fig|6666666.1104744.peg.591 or fig|6666666.1104744.peg.1920.
- ATP + NH3 + UTP <=> ADP + Phosphate + CTP + 2 H+ in the c0ra. UTP:ammonia ligase(ADP-forming) (EC 6.3.4.2), encoded by fig|6666666.1104744.peg.1625 or fig|6666666.1104744.peg.2236.
- UTP + Cytidine <=> UDP + CMP + H+ in the c0ra. UTP:cytidine 5'-phosphotransferase (EC 2.7.1.48), encoded by fig|6666666.1104744.peg.1021.
- H2O + 2 ATP + L-Glutamine + H2CO3 => 2 ADP + Phosphate + L-Glutamate + 2 H+ + Carbamoylphosphate in the c0ra. hydrogen carbonate L glutamine amido ligase ADP forming carbamate phosphorylating (EC 6.3.5.5), encoded by (fig|6666666.1104744.peg.2568 or fig|6666666.1104744.peg.1160) and (fig|6666666.1104744.peg.2569).
- L-Aspartate + Carbamoylphosphate => Phosphate + H+ + N-Carbamoyl-L-aspartate in the c0ra. Carbamoyl-phosphate:L-aspartate carbamoyltransferase (EC 2.1.3.2), encoded by fig|6666666.1104744.peg.2011.
- ATP + Cytidine <=> ADP + CMP + H+ in the c0ra. ATP:cytidine 5'-phosphotransferase (EC 2.7.1.-, 2.7.1.213, 2.7.1.48), encoded by fig|6666666.1104744.peg.1021.
- Deoxycytidine + H2O + H+ => Deoxyuridine + NH3 in the c0ra. Deoxycytidine aminohydrolase (EC 3.5.4.14, 3.5.4.5), encoded by fig|6666666.1104744.peg.128 or fig|6666666.1104744.peg.3470.
- Phosphate + Deoxyuridine <=> Uracil + deoxyribose-1-phosphate in the c0ra. deoxyuridine:orthophosphate 2-deoxy-D-ribosyltransferase (EC 2.4.2.1, 2.4.2.23, 2.4.2.3), encoded by fig|6666666.1104744.peg.3000.
- Uracil + PRPP => PPi + H+ + UMP in the c0ra. UMP diphosphate phospho alpha D ribosyltransferase (EC 2.4.2.9), encoded by (fig|6666666.1104744.peg.1275) and unknown gene.
- Uridine + Phosphate <=> Uracil + Ribose 1-phosphate in the c0ra. Uridine phosphate alpha D ribosyltransferase (EC 2.4.2.2, 2.4.2.3), encoded by fig|6666666.1104744.peg.2211 or fig|6666666.1104744.peg.3378.
- Hydrouracil + H2O => 3-Ureidopropanoate + H+ in the c0ra. 5,6-Dihydrouracil amidohydrolase (EC 3.5.2.2), encoded by fig|6666666.1104744.peg.3159.
- H2O + H+ + Cytidine => NH3 + Uridine in the c0ra. Cytidine aminohydrolase (EC 3.5.4.5), encoded by fig|6666666.1104744.peg.128 or fig|6666666.1104744.peg.3470.
- Dihydrothymine + H2O => 3-Ureidoisobutyrate + H+ in the c0ra. 5,6-Dihydrothymine amidohydrolase (EC 3.5.2.2), encoded by fig|6666666.1104744.peg.3159.
- NAD + S-Dihydroorotate <=> NADH + H+ + Orotate in the c0ra. (S)-dihydroorotate:NAD+ oxidoreductase (EC 1.3.1.14, 1.3.3.2), no gene assigned.
- Orotate + PRPP => PPi + H+ + Orotidylic acid in the c0ra. Orotidine 5 phosphate diphosphate phospho alpha D ribosyl transferase (EC 2.4.2.10), encoded by fig|6666666.1104744.peg.1770 or fig|6666666.1104744.peg.4255 or fig|6666666.1104744.peg.279.
- Orotidylic acid + H+ => UMP + CO2 in the c0ra. orotidine 5 phosphate carboxy lyase UMP forming (EC 4.1.1.23), encoded by fig|6666666.1104744.peg.3117.
- ATP + CMP + H+ <=> ADP + CDP in the c0pr. ATP:CMP phosphotransferase (EC 2.7.4.14, 2.7.4.25), encoded by fig|6666666.670881.peg.1924 or fig|6666666.670881.peg.854 or fig|6666666.670881.peg.171 or fig|6666666.670881.peg.2546 or fig|6666666.670881.peg.614.
- dCMP + ATP + H+ <=> dCDP + ADP in the c0pr. ATP dCMP phosphotransferase (EC 2.7.4.14, 2.7.4.25), encoded by fig|6666666.670881.peg.854 or fig|6666666.670881.peg.1924 or fig|6666666.670881.peg.614 or fig|6666666.670881.peg.171 or fig|6666666.670881.peg.2546.
- H2O + dCMP => Deoxycytidine + Phosphate in the c0pr. 2'-Deoxycytidine 5'-monophosphate phosphohydrolase (EC 3.1.3.-, 3.1.3.5), encoded by fig|6666666.670881.peg.1755 or fig|6666666.670881.peg.1379 or fig|6666666.670881.peg.2023 or fig|6666666.670881.peg.2024.
- H2O + H+ + Deoxycytidine => NH3 + Deoxyuridine in the c0pr. Deoxycytidine aminohydrolase (EC 3.5.4.14, 3.5.4.5), encoded by fig|6666666.670881.peg.1030 or fig|6666666.670881.peg.1218.
- ATP + Deoxyuridine <=> ADP + H+ + dUMP in the c0pr. ATP:deoxyuridine 5'-phosphotransferase (EC 2.7.1.21), encoded by fig|6666666.670881.peg.1967.
- 2 H2O + dCTP <=> PPi + NH3 + H+ + dUMP in the c0pr. dCTP aminohydrolase (dUMP-forming) (EC 3.5.4.30), encoded by fig|6666666.670881.peg.1030.
- ATP + H+ + dUMP <=> dUDP + ADP in the c0pr. ATP dUMP phosphotransferase (EC 2.7.4.4, 2.7.4.9), encoded by fig|6666666.670881.peg.1994 or fig|6666666.670881.peg.2665.
- H2O + dUMP => Phosphate + Deoxyuridine in the c0pr. 2 Deoxyuridine 5 monophosphate phosphohydrolase (EC 3.1.3.5), encoded by fig|6666666.670881.peg.2024 or fig|6666666.670881.peg.2023 or fig|6666666.670881.peg.1379 or fig|6666666.670881.peg.1755.
- Phosphate + Deoxyuridine <=> Uracil + deoxyribose-1-phosphate in the c0pr. deoxyuridine:orthophosphate 2-deoxy-D-ribosyltransferase (EC 2.4.2.1, 2.4.2.23, 2.4.2.3), encoded by fig|6666666.670881.peg.2109 or fig|6666666.670881.peg.718 or fig|6666666.670881.peg.310.
- Uracil + PRPP => PPi + H+ + UMP in the c0pr. UMP diphosphate phospho alpha D ribosyltransferase (EC 2.4.2.9), encoded by fig|6666666.670881.peg.2380 and unknown gene.
- H2O + UMP => Uridine + Phosphate in the c0pr. Uridine 5'-monophosphate phosphohydrolase (EC 3.1.3.5), encoded by fig|6666666.670881.peg.1755 or fig|6666666.670881.peg.1379 or fig|6666666.670881.peg.2023 or fig|6666666.670881.peg.2024.
- GTP + Uridine <=> GDP + H+ + UMP in the c0pr. GTP:uridine 5'-phosphotransferase (EC 2.7.1.48), encoded by fig|6666666.670881.peg.1412.
- ATP + H+ + UMP <=> ADP + UDP in the c0pr. ATP UMP phosphotransferase (EC 2.7.4.14, 2.7.4.22, 2.7.4.4), encoded by fig|6666666.670881.peg.1994 or fig|6666666.670881.peg.3003 or fig|6666666.670881.peg.2665.
- ATP + Uridine <=> ADP + H+ + UMP in the c0pr. ATP:uridine 5'-phosphotransferase (EC 2.7.1.48), encoded by fig|6666666.670881.peg.1412.
- ITP + Uridine <=> H+ + IDP + UMP in the c0pr. ITP:uridine 5'-phosphotransferase (EC 2.7.1.48), encoded by fig|6666666.670881.peg.1412.
- ITP + Cytidine <=> CMP + H+ + IDP in the c0pr. ITP:cytidine 5'-phosphotransferase (EC 2.7.1.48), encoded by fig|6666666.670881.peg.171 or fig|6666666.670881.peg.2546 or fig|6666666.670881.peg.614 or fig|6666666.670881.peg.1924 or fig|6666666.670881.peg.854.
- 5-10-Methylenetetrahydrofolate + dUMP => dTMP + Dihydrofolate in the c0pr. 5,10-Methylenetetrahydrofolate:dUMP C-methyltransferase (EC 2.1.1.45), encoded by fig|6666666.670881.peg.1347.
- dTMP + H2O => Phosphate + Thymidine in the c0pr. Thymidylate 5'-phosphohydrolase (EC 3.1.3.35, 3.1.3.5), encoded by fig|6666666.670881.peg.2024 or fig|6666666.670881.peg.1755 or fig|6666666.670881.peg.1379 or fig|6666666.670881.peg.2023.
- ATP + Thymidine <=> ADP + H+ + dTMP in the c0pr. ATP:thymidine 5'-phosphotransferase (EC 2.7.1.21), encoded by fig|6666666.670881.peg.1967.
- dTMP + H+ + ATP => ADP + dTDP in the c0pr. ATP:dTMP phosphotransferase (EC 2.7.4.12, 2.7.4.13, 2.7.4.9), encoded by unknown gene.
- H2O + 5-10-Methylenetetrahydrofolate + dCMP <=> Tetrahydrofolate + 5-Hydroxymethyldeoxycytidylate in the c0pr. 5 10 Methylenetetrahydrofolate deoxycytidylate 5 hydroxymethyltransferase (EC 2.1.2.8), encoded by fig|6666666.670881.peg.2317.
- H2O + H+ + dCMP => dUMP + NH3 in the c0pr. dCMP aminohydrolase (EC 3.5.4.12), encoded by fig|6666666.670881.peg.192.
- S-Dihydroorotate + H2O <=> N-Carbamoyl-L-aspartate + H+ in the c0pr. (S)-Dihydroorotate amidohydrolase (EC 3.5.2.3), encoded by fig|6666666.670881.peg.1703.
- 2',3'-Cyclic CMP + H2O => 3'-CMP + H+ in the c0pr. 2',3'-Cyclic CMP 3'-nucleotidohydrolase (EC 3.1.4.16), encoded by fig|6666666.670881.peg.1379.
- H2O + CMP => Phosphate + Cytidine in the c0pr. Cytidine-5'-monophosphate phosphohydrolase (EC 3.1.3.5, 3.1.3.91), encoded by fig|6666666.670881.peg.2024 or fig|6666666.670881.peg.2023 or fig|6666666.670881.peg.1379 or fig|6666666.670881.peg.1755.
- GTP + Cytidine <=> GDP + CMP + H+ in the c0pr. GTP:cytidine 5'-phosphotransferase (EC 2.7.1.-, 2.7.1.48), encoded by fig|6666666.670881.peg.1412.
- ATP + Cytidine <=> ADP + CMP + H+ in the c0pr. ATP:cytidine 5'-phosphotransferase (EC 2.7.1.-, 2.7.1.213, 2.7.1.48), encoded by fig|6666666.670881.peg.1412.
- UTP + Cytidine <=> UDP + CMP + H+ in the c0pr. UTP:cytidine 5'-phosphotransferase (EC 2.7.1.48), encoded by fig|6666666.670881.peg.1412.
- H2O + H+ + Cytidine => NH3 + Uridine in the c0pr. Cytidine aminohydrolase (EC 3.5.4.5), encoded by fig|6666666.670881.peg.1030 or fig|6666666.670881.peg.1218.
- 2',3'-Cyclic UMP + H2O => 3'-UMP + H+ in the c0pr. 2',3'-Cyclic UMP 3'-nucleotidohydrolase (EC 3.1.4.16), encoded by fig|6666666.670881.peg.1379.
- H2O + ATP + L-Glutamine + UTP => ADP + Phosphate + L-Glutamate + CTP + 2 H+ in the c0pr. UTP L glutamine amido ligase ADP forming (EC 6.3.4.2), encoded by fig|6666666.670881.peg.2076 or fig|6666666.670881.peg.2306.
- trdrd + CTP => dCTP + trdox + H2O in the c0pr. 2 Deoxyuridine 5 triphosphate oxydized thioredoxin 2 oxidoreductase (EC 1.17.4.2), encoded by fig|6666666.670881.peg.2985 or fig|6666666.670881.peg.1437.
- NADPH + H+ + trdox <=> NADP + trdrd in the c0pr. NADPH oxidized thioredoxin oxidoreductase (EC 1.6.4.5, 1.8.1.9), encoded by fig|6666666.670881.peg.1417.
- UTP + trdrd => dUTP + H2O + trdox in the c0pr. 2 Deoxyuridine 5 triphosphate oxydized thioredoxin 2 oxidoreductase (EC 1.17.4.2), encoded by fig|6666666.670881.peg.1437 or fig|6666666.670881.peg.2985.
- H2O + dUTP => PPi + 2 H+ + dUMP in the c0pr. dUTP nucleotidohydrolase (EC 3.6.1.19, 3.6.1.23), encoded by fig|6666666.670881.peg.3054 or fig|6666666.670881.peg.1929.
- ATP + NH3 + UTP <=> ADP + Phosphate + CTP + 2 H+ in the c0pr. UTP:ammonia ligase(ADP-forming) (EC 6.3.4.2), encoded by fig|6666666.670881.peg.2076 or fig|6666666.670881.peg.2306.
- H2CO3 + H2O + 2 ATP + L-Glutamine => 2 ADP + Phosphate + L-Glutamate + 2 H+ + Carbamoylphosphate in the c0pr. hydrogen carbonate L glutamine amido ligase ADP forming carbamate phosphorylating (EC 6.3.5.5), encoded by (fig|6666666.670881.peg.922 or fig|6666666.670881.peg.1085) and fig|6666666.670881.peg.923.
- L-Aspartate + Carbamoylphosphate => Phosphate + H+ + N-Carbamoyl-L-aspartate in the c0pr. Carbamoyl-phosphate:L-aspartate carbamoyltransferase (EC 2.1.3.2), encoded by fig|6666666.670881.peg.652 or fig|6666666.670881.peg.651.
- S-Dihydroorotate + NAD => NADH + H+ + Orotate in the c0pr. S dihydroorotate NAD plus oxidoreductase (EC 1.3.1.14, 1.3.3.2), encoded by unknown gene.
- Orotate + PRPP => PPi + H+ + Orotidylic acid in the c0pr. Orotidine 5 phosphate diphosphate phospho alpha D ribosyl transferase (EC 2.4.2.10), encoded by fig|6666666.670881.peg.2505 or fig|6666666.670881.peg.568 or fig|6666666.670881.peg.2077.
- Orotidylic acid + H+ => UMP + CO2 in the c0pr. orotidine 5 phosphate carboxy lyase UMP forming (EC 4.1.1.23), encoded by fig|6666666.670881.peg.732.

Genes: fig|6666666.1104744.peg.3212, fig|6666666.1104744.peg.3007, fig|6666666.1104744.peg.1926, fig|6666666.1104744.peg.4001, fig|6666666.1104744.peg.1531, fig|6666666.1104744.peg.2029, fig|6666666.1104744.peg.3427, fig|6666666.1104744.peg.2009, fig|6666666.1104744.peg.3117, fig|6666666.1104744.peg.82, fig|6666666.1104744.peg.1770, fig|6666666.1104744.peg.4255, fig|6666666.1104744.peg.279, fig|6666666.1104744.peg.3113, fig|6666666.1104744.peg.1021, fig|6666666.1104744.peg.1275, fig|6666666.1104744.peg.1625, fig|6666666.1104744.peg.2236, fig|6666666.1104744.peg.2011, fig|6666666.1104744.peg.2047, fig|6666666.1104744.peg.2568, fig|6666666.1104744.peg.1160, fig|6666666.1104744.peg.2569, fig|6666666.1104744.peg.128, fig|6666666.1104744.peg.2211, fig|6666666.1104744.peg.3378, fig|6666666.1104744.peg.2300, fig|6666666.1104744.peg.1963, fig|6666666.1104744.peg.3470, fig|6666666.1104744.peg.3159, fig|6666666.1104744.peg.64, fig|6666666.1104744.peg.3000, fig|6666666.1104744.peg.591, fig|6666666.1104744.peg.1920, fig|6666666.1104744.peg.2119, fig|6666666.1104744.peg.3431, fig|6666666.670881.peg.1924, fig|6666666.670881.peg.854, fig|6666666.670881.peg.171, fig|6666666.670881.peg.2546, fig|6666666.670881.peg.614, fig|6666666.670881.peg.1755, fig|6666666.670881.peg.1379, fig|6666666.670881.peg.2023, fig|6666666.670881.peg.2024, fig|6666666.670881.peg.2985, fig|6666666.670881.peg.1437, fig|6666666.670881.peg.732, fig|6666666.670881.peg.2317, fig|6666666.670881.peg.192, fig|6666666.670881.peg.2505, fig|6666666.670881.peg.568, fig|6666666.670881.peg.2077, fig|6666666.670881.peg.1703, fig|6666666.670881.peg.1412, fig|6666666.670881.peg.1967, fig|6666666.670881.peg.2380, fig|6666666.670881.peg.2076, fig|6666666.670881.peg.2306, fig|6666666.670881.peg.652, fig|6666666.670881.peg.651, fig|6666666.670881.peg.922, fig|6666666.670881.peg.1085, fig|6666666.670881.peg.923, fig|6666666.670881.peg.1030, fig|6666666.670881.peg.1994, fig|6666666.670881.peg.2665, fig|6666666.670881.peg.1218, fig|6666666.670881.peg.3003, fig|6666666.670881.peg.2109, fig|6666666.670881.peg.718, fig|6666666.670881.peg.310, fig|6666666.670881.peg.3054, fig|6666666.670881.peg.1929, fig|6666666.670881.peg.1417, fig|6666666.670881.peg.1347

Subsystem: Pyrimidine metabolism